One subsystem of AGORA2 Pseudomonas aeruginosa DK2, a genome-scale metabolic model of Pseudomonas aeruginosa DK2, version 2.01: 33 reactions and 32 genes.
Reactions are grouped by the subsystem they have in other AGORA2 strains.

- ATP + Cobinamide + H+ <-> Adenosyl cobinamide + triphosphate(5-) in the cytoplasm. Cobinamide adenyltransferase (EC 2.5.1.17), encoded by PADK2_RS19250. MetaNetX MNXR81868.
- Adenosyl cobinamide + ATP -> Adenosyl cobinamide phosphate + ADP + H+ in the cytoplasm. Adenosyl cobinamide kinase (EC 2.7.1.156), encoded by PADK2_RS19220. MetaNetX MNXR81559.
- Adenosyl cobinamide phosphate + GTP + H+ -> Adenosine-GDP-cobinamide + Diphosphate in the cytoplasm. Adenosyl cobinamide phosphate guanyltransferase (EC 2.7.1.156), encoded by 1093787.3.3910_35.peg. MetaNetX MNXR356.
- Adenosine-GDP-cobinamide + N1-(alpha-D-ribosyl)-5,6-dimethylbenzimidazole -> Adenosylcobalamin + GMP + H+ in the cytoplasm. Adenosylcobalamin 5-phosphate synthase (EC 3.1.3.73), encoded by 1093787.3.3907_37.peg. MetaNetX MNXR81563.
- ATP + Cob(I)alamin + H+ <-> Adenosylcobalamin + triphosphate(5-) in the cytoplasm. cob(I)alamin adenosyltransferase (EC 2.5.1.17), no gene assigned. MetaNetX MNXR81874.
- Adenosyl cobinamide + GTP -> Adenosyl cobinamide phosphate + GDP + H+ in the cytoplasm. Adenosyl cobinamide kinase (GTP) (EC 2.7.1.156), encoded by PADK2_RS19220. MetaNetX MNXR85460.
- S-Adenosyl-L-methionine + cobalt-precorrin 3 -> S-Adenosyl-L-homocysteine + cobalt-precorrin 4 in the cytoplasm. precorrin-3B C17-methyltransferase (EC 2.1.1.131), encoded by 1093787.3.1966_9.peg or 1093787.3.2015_9.peg. MetaNetX MNXR68567.
- S-Adenosyl-L-methionine + Precorrin 1 <-> S-Adenosyl-L-homocysteine + dihydrosirohydrochlorin in the cytoplasm. S adenosyl L methionine precorrin 1 C methyltransferase, encoded by PADK2_RS02580 or PADK2_RS16780 or PADK2_RS11670. MetaNetX MNXR6043.
- S-Adenosyl-L-methionine + Uroporphyrinogen III <-> S-Adenosyl-L-homocysteine + H+ + Precorrin 1 in the cytoplasm. S adenosyl L methionine uroporphyrinogen III C methyltransferase, encoded by PADK2_RS02580 or PADK2_RS16780 or PADK2_RS11670. MetaNetX MNXR5475.
- S-Adenosyl-L-methionine + dihydrosirohydrochlorin -> S-Adenosyl-L-homocysteine + H+ + Precorrin 3 A in the cytoplasm. precorrin-2 C20-methyltransferase (EC 2.1.1.130), encoded by 1093787.3.2014.peg. MetaNetX MNXR4115.
- H+ + 0.5 O2 + Precorrin 3 A -> Precorrin 3B in the cytoplasm. Cobalamin biosynthesis protein CobG (EC 1.14.13.83), encoded by 1093787.3.2012_40.peg. MetaNetX MNXR84093.
- S-Adenosyl-L-methionine + Precorrin 3B -> S-Adenosyl-L-homocysteine + 3 H+ + Precorrin 4 in the cytoplasm. precorrin-3B C17-methyltransferase (EC 2.1.1.131), encoded by 1093787.3.1966_9.peg or 1093787.3.2015_9.peg. MetaNetX MNXR4114.
- S-Adenosyl-L-methionine + Precorrin 4 -> S-Adenosyl-L-homocysteine + H+ + Precorrin 5 in the cytoplasm. precorrin-4 C11-methyltransferase (EC 2.1.1.133), encoded by 1093787.3.1965.peg. MetaNetX MNXR4113.
- dihydrosirohydrochlorin + NAD+ -> H+ + NADH + sirohydrochlorin in the cytoplasm. sirohydrochlorin dehydrogenase (NAD) (EC 1.3.1.76, 2.1.1.107), encoded by 1093787.3.2359_1.peg or 1093787.3.2359_1.peg or 1093787.3.3407_2.peg or 1093787.3.534_2.peg. MetaNetX MNXR69898.
- Fe2+ + sirohydrochlorin -> 3 H+ + Siroheme in the cytoplasm. sirohydrochlorin ferrochelatase (EC 2.1.1.107, 1.3.1.76, 4.99.1.4), encoded by PADK2_RS11670. MetaNetX MNXR69900.
- S-Adenosyl-L-methionine + Cobalt-precorrin-5b -> S-Adenosyl-L-homocysteine + cobalt-precorrin 6 in the cytoplasm. Precorrin-5 C1-methyltransferase, step 2, encoded by 1093787.3.2010_13.peg. MetaNetX MNXR71638.
- cobalt-precorrin 6 + H+ + NADPH -> cobalt-dihydro-precorrin 6 + NADP+ in the cytoplasm. precorrin-6A reductase (EC 1.3.1.54), encoded by 1093787.3.2009_15.peg. MetaNetX MNXR82030.
- 2 S-Adenosyl-L-methionine + cobalt-dihydro-precorrin 6 -> 2 S-Adenosyl-L-homocysteine + CO2 + cobalt-precorrin 8 + H+ in the cytoplasm. precorrin-6Y C5,15-methyltransferase (decarboxylating) (EC 2.1.1.132), encoded by 1093787.3.2011_21_17.peg. MetaNetX MNXR71639.
- cobalt-precorrin 8 <-> Cobyrinate in the cytoplasm. precorrin-8X methylmutase (EC 5.4.1.2), encoded by 1093787.3.2013_24.peg. MetaNetX MNXR82041.
- 2 ATP + Cobyrinate + 2 L-glutamine + H2O -> 2 ADP + Cob(II)yrinate a,c diamide + 2 L-glutamate + H+ + Diphosphate in the cytoplasm. Cob(II)yrinate a,c-diamide synthase (glutamine-hydrolysing) (EC 6.3.1.-), encoded by 1093787.3.3915_27.peg. MetaNetX MNXR82083.
- 2 Cob(II)yrinate a,c diamide + NADH -> 2 Cob(I)yrinate a,c diamide + H+ + NAD+ in the cytoplasm. cob(II)yrinic acid a,c-diamide reductase (EC 1.16.8.1), encoded by PADK2_RS19240. MetaNetX MNXR71302.
- ATP + Cob(I)yrinate a,c diamide + H+ -> Adenosyl cobyrinate diamide + triphosphate(5-) in the cytoplasm. cob(I)yrinic acid a,c-diamide adenosyltransferase (EC 2.5.1.17), encoded by 1093787.3.3916_31.peg or 1093787.3.4651_30.peg. MetaNetX MNXR82082.
- Adenosyl cobyrinate diamide + 4 ATP + 4 L-glutamine + 4 H2O -> adenosyl-cobyric acid + 4 ADP + 4 L-glutamate + 4 H+ + 4 phosphate in the cytoplasm. adenosylcobyric acid synthase (glutamine-hydrolysing) (EC 6.3.5.10), encoded by 1093787.3.3911.peg. MetaNetX MNXR81554.
- adenosyl-cobyric acid + D-1-Aminopropan-2-ol O-phosphate + ATP -> Adenosyl cobinamide phosphate + ADP + H+ + phosphate in the cytoplasm. adenosylcobinamide-phosphate synthase (EC 6.3.1.10), encoded by 1093787.3.3913_33.peg. MetaNetX MNXR469.
- 2 S-Adenosyl-L-methionine + Coproporphyrinogen III -> 2 CO2 + 2 5-Deoxyadenosine + 2 L-methionine + Protoporphyrinogen IX in the cytoplasm. Oxygen Independent coproporphyrinogen-III oxidase (EC 1.3.99.22), encoded by PADK2_RS17975. MetaNetX MNXR1273.
- 3 Fumarate + Protoporphyrinogen IX -> Protoporphyrin + 3 Succinate in the cytoplasm. protoporphyrinogen oxidase (anaerobic) (EC 1.3.3.4), no gene assigned. MetaNetX MNXR69778.
- H+ + NADPH + Precorrin 6A -> NADP+ + Precorrin 6B in the cytoplasm. precorrin-6A reductase (EC 1.3.1.54), encoded by 1093787.3.2009_15.peg. MetaNetX MNXR83575.
- 2 S-Adenosyl-L-methionine + Precorrin 6B -> 2 S-Adenosyl-L-homocysteine + CO2 + 2 H+ + Precorrin 8 in the cytoplasm. precorrin-6Y C5,15-methyltransferase (decarboxylating) (EC 2.1.1.132), encoded by 1093787.3.2011_21_17.peg. MetaNetX MNXR82040.
- H+ + Precorrin 8 -> Hydrogenobyrinate in the cytoplasm. precorrin-8X methylmutase (EC 5.4.1.2), encoded by 1093787.3.2013_24.peg. MetaNetX MNXR83577.
- 2 ATP + 2 L-glutamine + H2O + Hydrogenobyrinate -> 2 ADP + 2 L-glutamate + H+ + Hydrogenobyrinate a,c diamide + Diphosphate in the cytoplasm. Hydrogenobyrinate  <=> Hydrogenobyrinate a,c diamide (EC 6.3.5.9, 6.3.5.11), encoded by 1093787.3.3915_27.peg. MetaNetX MNXR69835.
- ATP + Co2+ + H2O + Hydrogenobyrinate a,c diamide -> ADP + Cob(II)yrinate a,c diamide + 3 H+ + phosphate in the cytoplasm. cobaltochelatase (EC 6.6.1.2), encoded by 1093787.3.1970_49.peg or 1093787.3.1974_48.peg or 1093787.3.1975_47.peg. MetaNetX MNXR82024.
- N1-(5-Phospho-alpha-D-ribosyl)-5,6-dimethylbenzimidazole + H2O -> phosphate + N1-(alpha-D-ribosyl)-5,6-dimethylbenzimidazole in the cytoplasm. alpha-ribazole 5-phosphate phosphatase (EC 3.1.3.-), encoded by PADK2_RS19210 or WP_003133498.1. MetaNetX MNXR4671.
- H+ + L-Threonine O-3-phosphate -> D-1-Aminopropan-2-ol O-phosphate + CO2 in the cytoplasm. threonine-phosphate decarboxylase (EC 4.1.1.81), encoded by 1093787.3.3912.peg. MetaNetX MNXR5061.

Subsystem: Vitamin B12 metabolism